One subsystem of The Consensus Genome-Scale Metabolic Model of Yeast (hongzhonglu/digital_cell_course), a genome-scale metabolic model of Saccharomyces cerevisiae S288C: 3 reactions and 2 genes.

reaction | equation | compartment | EC | gene rule | PMID
8-amino-7-oxononanoate synthase | H+ + L-alanine + pimeloyl-CoA → 8-amino-7-oxononanoate + CO2 + CoA | cytoplasm | - | - | 16269718
biotin synthase | dethiobiotin + polysulphur ⇌ biotin + 2 H+ | cytoplasm | 2.8.1.6 | BIO2 [YGR286C] | -
biotin-[acetyl-CoA-carboxylase] ligase | ATP + biotin + H+ → biotinyl-5'-AMP + diphosphate | cytoplasm | 6.3.4.-, 6.3.4.10, 6.3.4.11, 6.3.4.15, 6.3.4.9 | BPL1 [YDL141W] | 9688262

Genes: BIO2, BPL1

Subsystem: Biotin metabolism